Nucleotide Metabolism in an organism or community that the file does not name
Subsystem of SRR9274780.asm1 (Gibbons-Lab/2021_microbiome_course_data), a genome-scale metabolic model of an organism or community that the file does not name. It holds 44 reactions and 15 genes.
The model file names no subsystems; reactions are grouped by the subsystem or pathway that their identifiers have in BiGG, VMH, KEGG or MetaCyc, so a group may be only a fragment of its pathway.

- AMP + Inorganic triphosphate <=> ADP + Diphosphate in the cytosol. Adenylate kinase (Inorganic triphosphate) (EC 2.7.4.3), encoded by k141_77_66.
- AMP + Inorganic triphosphate <=> ADP + Diphosphate in the cytosol. Adenylate kinase (Inorganic triphosphate), encoded by k141_77_66.
- 5-amino-1-(5-phospho-D-ribosyl)imidazole + ATP + Bicarbonate => 5-amino-1-(5-phospho-D-ribosyl)imidazole-4-carboxylate + ADP + H+ + Phosphate in the cytosol. NCAIR synthetase and NCAIR mutase, encoded by k141_75_15.
- L-Aspartate + Carbamoyl phosphate => N-Carbamoyl-L-aspartate + H+ + Phosphate in the cytosol. Aspartate carbamoyltransferase, encoded by k141_36_109.
- ATP + Pyridoxamine => ADP + Pyridoxamine 5'-phosphate + H+ in the cytosol. ATP pyridoxal 5'-phosphotransferase, encoded by k141_83_152.
- Cytidine + DTTP <=> CMP + DTDP + H+ in the cytosol. DTTP cytidine 5'-phosphotransferase, encoded by k141_73_18.
- CMP + H2O + H+ => Ammonium + UMP in the cytosol. CMP deaminase (EC 3.5.4.12), encoded by k141_109_8 or k141_29_246.
- ATP + Ammonium + UTP => ADP + CTP + 2 H+ + Phosphate in the cytosol. CTP synthase  NH3 (EC 6.3.4.2), encoded by k141_120_22.
- ATP + Cytidine => ADP + CMP + H+ in the cytosol. Cytidine kinase (ATP), encoded by k141_73_18.
- Cytidine + GTP => CMP + GDP + H+ in the cytosol. Cytidine kinase (GTP), encoded by k141_73_18.
- Cytidine + DGTP <=> CMP + DGDP + H+ in the cytosol. Cytidylate kinase (dCMP,dGTP), encoded by k141_73_18.
- Cytidine + DATP => CMP + DADP + H+ in the cytosol. DATP cytidine 5'-phosphotransferase, encoded by k141_73_18.
- DATP + Uridine => DADP + UMP + H+ in the cytosol. DATP uridine 5'-phosphotransferase, encoded by k141_73_18.
- Cytidine + DCTP => CMP + DCDP + H+ in the cytosol. DCTP cytidine 5'-phosphotransferase, encoded by k141_73_18.
- DGTP + Uridine => DGDP + UMP + H+ in the cytosol. DGTP uridine 5'-phosphotransferase, encoded by k141_73_18.
- (S)-Dihydroorotate + NAD+ => H+ + NADH + Orotate in the cytosol. Dihydoorotic acid dehydrogenase NAD, encoded by k141_36_78 and k141_36_79.
- DTTP + Uridine => DTDP + UMP + H+ in the cytosol. DTTP uridine 5'-phosphotransferase, encoded by k141_73_18.
- Cytidine + DUTP => CMP + DUDP + H+ in the cytosol. DUTP cytidine 5'-phosphotransferase, encoded by k141_73_18.
- DUTP + Uridine => DUDP + UMP + H+ in the cytosol. DUTP uridine 5'-phosphotransferase, encoded by k141_73_18.
- ATP + L-Glutamate + TRNA (Glu) => AMP + L-Glutamyl-tRNA(Glu) + Diphosphate in the cytosol. Glutamyl-tRNA synthetase, encoded by k141_139_11.
- DITP(4-) + H2O => DIMP C10H12N4O7P + Diphosphate + H+ in the cytosol. Nucleoside triphosphate pyrophosphorylase (ditp), encoded by k141_63_262.
- H2O + XTP => Diphosphate + Xanthosine 5'-phosphate + H+ in the cytosol. Nucleoside triphosphate pyrophosphorylase (xtp), encoded by k141_63_262.
- DGTP + H2O => DGMP + Diphosphate + H+ in the cytosol. Nucleoside triphosphate pyrophosphorylase (dgtp), encoded by k141_63_262.
- GTP + H2O => GMP + Diphosphate + H+ in the cytosol. Nucleoside triphosphate pyrophosphorylase (gtp), encoded by k141_63_262.
- H2O + UTP => Diphosphate + UMP + H+ in the cytosol. Nucleoside triphosphate pyrophosphorylase (utp), encoded by k141_63_262.
- H2O + ITP => IMP + Diphosphate + H+ in the cytosol. Nucleoside triphosphate pyrophosphorylase (itp), encoded by k141_63_262.
- Adenosine + Phosphate <=> Adenine + Alpha-D-Ribose 1-phosphate in the cytosol. Purine-nucleoside phosphorylase (Adenosine), encoded by k141_10_16.
- Deoxyadenosine + Phosphate <=> 2-Deoxy-D-ribose 1-phosphate + Adenine in the cytosol. Purine-nucleoside phosphorylase (Deoxyadenosine), encoded by k141_10_16.
- Deoxyuridine + Phosphate <=> 2-Deoxy-D-ribose 1-phosphate + Uracil in the cytosol. Deoxyuridine phosphorylase, encoded by k141_10_16.
- Deoxyguanosine + Phosphate <=> 2-Deoxy-D-ribose 1-phosphate + Guanine in the cytosol. Purine-nucleoside phosphorylase (Deoxyguanosine), encoded by k141_10_16.
- Deoxyinosine + Phosphate <=> 2-Deoxy-D-ribose 1-phosphate + Hypoxanthine in the cytosol. Purine-nucleoside phosphorylase (Deoxyinosine), encoded by k141_10_16.
- Inosine + Phosphate <=> Hypoxanthine + Alpha-D-Ribose 1-phosphate in the cytosol. Purine-nucleoside phosphorylase (Inosine), encoded by k141_10_16.
- Phosphate + Xanthosine <=> Alpha-D-Ribose 1-phosphate + Xanthine in the cytosol. Purine-nucleoside phosphorylase (Xanthosine), encoded by k141_10_16.
- Guanosine + Phosphate => Guanine + Alpha-D-Ribose 1-phosphate in the cytosol. Purine-nucleoside phosphorylase (Guanosine), encoded by k141_10_16.
- ATP + Thymidine => ADP + DTMP + H+ in the cytosol. Thymidine kinase (ATP:thymidine), encoded by k141_29_159.
- Cytidine + UTP => CMP + UDP + H+ in the cytosol. UTP cytidine 5'-phosphotransferase, encoded by k141_73_18.
- DCTP + Uridine => DCDP + UMP + H+ in the cytosol. DCTP uridine 5'-phosphotransferase, encoded by k141_73_18.
- Uridine + UTP => UDP + UMP + H+ in the cytosol. UTP uridine 5'-phosphotransferase, encoded by k141_73_18.
- ATP + Uridine => ADP + UMP + H+ in the cytosol. Uridine kinase (ATP:Uridine), encoded by k141_73_18.
- GTP + Uridine => GDP + UMP + H+ in the cytosol. Uridine kinase (GTP:Uridine), encoded by k141_73_18.
- ITP + Uridine => IDP + UMP + H+ in the cytosol. Uridine kinase (ITP:Uridine), encoded by k141_73_18.
- Cytidine + ITP => CMP + IDP + H+ in the cytosol. ITP cytidine 5'-phosphotransferase, encoded by k141_29_254.
- ATP + Deoxyuridine => ADP + DUMP + H+ in the cytosol. Deoxyuridine kinase (ATP:Deoxyuridine), encoded by k141_29_159.
- DUMP + H2O => Deoxyuridine + Phosphate in the cytosol. 5'-nucleotidase (dUMP), encoded by k141_29_159.

Genes: k141_77_66, k141_75_15, k141_36_109, k141_83_152, k141_73_18, k141_109_8, k141_29_246, k141_120_22, k141_36_78, k141_36_79, k141_29_159, k141_10_16, k141_139_11, k141_63_262, k141_29_254